1382924.3 (emmamglass/PATHGENN): Ether lipid metabolism
Organism: Helicobacter pylori oki422
3 reactions and 2 genes.
The model file names no subsystems; reactions are grouped by the subsystem or pathway that their identifiers have in BiGG, VMH, KEGG or MetaCyc, so a group may be only a fragment of its pathway.
Identifiers like hpyb:HPOKI102_04520 are KEGG genes, often of other species, which seem to stand in for this genome's matching genes.

reaction | equation | compartment | EC | gene rule | PMID
Plasmanylcholine 2-acylhydrolase | 1-Radyl-2-acyl-sn-glycero-3-phosphocholine + H2O ⇌ 1-Alkyl-sn-glycero-3-phosphocholine + Carboxylic acid + H+ | cytosol | 3.1.1.4 | hpyb:HPOKI102_04520 | -
Plasmenylethanolamine 2-acylhydrolase | Plasmenylethanolamine + H2O ⇌ 1-Alkenylglycerophosphoethanolamine + Carboxylic acid + H+ | cytosol | 3.1.1.4 | hpyb:HPOKI102_04520 | -
R07385 | H2O + Plasmenylethanolamine ⇌ Aminoethanol + 2-Acyl-1-(1-alkenyl)-sn-glycero-3-phosphate + H+ | cytosol | 3.1.4.4 | hmr:Hipma_0927 | -